One subsystem of GCF_964249895.1 (pascalaldo/bigg_models_data), a genome-scale metabolic model of an organism or community that the file does not name: 8 reactions and 3 genes.
The model file names no subsystems; reactions are grouped by the subsystem or pathway that their identifiers have in BiGG, VMH, KEGG or MetaCyc, so a group may be only a fragment of its pathway.

reaction | equation | compartment | EC | gene rule | PMID
L Alaninylglutamate  LalaLglu  transport via ABC system  periplasm | L-alanine-L-glutamate [periplasm] + ATP [cytosol] + H2O [cytosol] → L-alanine-L-glutamate [cytosol] + ADP [cytosol] + H+ [cytosol] + Phosphate [cytosol] | several | - | CLOINNGCF_964249895_06485 or (CLOINNGCF_964249895_06480 and CLOINNGCF_964249895_06485) | -
Beta alanyl L alanine transport via ABC system  periplasm | ATP [cytosol] + Beta alanylL alanine [periplasm] + H2O [cytosol] → ADP [cytosol] + Beta alanylL alanine [cytosol] + H+ [cytosol] + Phosphate [cytosol] | several | - | CLOINNGCF_964249895_06485 or (CLOINNGCF_964249895_06480 and CLOINNGCF_964249895_06485) | -
Beta alanyl beta alanine transport via ABC system  periplasm | ATP [cytosol] + Beta alanyl beta alanine [periplasm] + H2O [cytosol] → ADP [cytosol] + Beta alanyl beta alanine [cytosol] + H+ [cytosol] + Phosphate [cytosol] | several | - | CLOINNGCF_964249895_06485 or (CLOINNGCF_964249895_06480 and CLOINNGCF_964249895_06485) | -
Beta alanyl L glycine transport via ABC system  periplasm | ATP [cytosol] + Beta alanylL glycine [periplasm] + H2O [cytosol] → ADP [cytosol] + Beta alanylL glycine [cytosol] + H+ [cytosol] + Phosphate [cytosol] | several | - | CLOINNGCF_964249895_06485 or (CLOINNGCF_964249895_06480 and CLOINNGCF_964249895_06485) | -
Beta alanyl L leucine transport via ABC system  periplasm | ATP [cytosol] + Beta alanylL leucine [periplasm] + H2O [cytosol] → ADP [cytosol] + Beta alanylL leucine [cytosol] + H+ [cytosol] + Phosphate [cytosol] | several | - | CLOINNGCF_964249895_06485 or (CLOINNGCF_964249895_06480 and CLOINNGCF_964249895_06485) | -
Beta alanyl L alanine transport via ABC system  periplasm | ATP [cytosol] + Beta Alaninamide [periplasm] + H2O [cytosol] → ADP [cytosol] + Beta Alaninamide [cytosol] + H+ [cytosol] + Phosphate [cytosol] | several | - | CLOINNGCF_964249895_06485 or (CLOINNGCF_964249895_06480 and CLOINNGCF_964249895_06485) | -
Carnosine transport via ABC system  periplasm | ATP [cytosol] + L-Carnosine [periplasm] + H2O [cytosol] → ADP [cytosol] + L-Carnosine [cytosol] + H+ [cytosol] + Phosphate [cytosol] | several | - | CLOINNGCF_964249895_06485 or (CLOINNGCF_964249895_06480 and CLOINNGCF_964249895_06485) | -
Urea transport via ABC system (periplasm) | ATP [cytosol] + H2O [cytosol] + Urea [periplasm] → ADP [cytosol] + H+ [cytosol] + Phosphate [cytosol] + Urea [cytosol] | several | - | CLOINNGCF_964249895_11940 | -

Genes: CLOINNGCF_964249895_06485, CLOINNGCF_964249895_06480, CLOINNGCF_964249895_11940

Subsystem: Transport, ABC system